# Metabolic pathways - Rossellomorea aquimaris (part 5 of 8)
KEGG pathway raz01100
Organism: Rossellomorea aquimaris (Prokaryotes > Bacteria > Bacilli > Rossellomorea)
Genes are placed on KEGG's reference pathway by orthology. The organism may not use every step.

## GABA (gamma-Aminobutyrate) shunt (module M00027, partly present)
1) L-Glutamate <=> 4-Aminobutanoate. Reaction R00261. No gene is listed for this step.
2) 4-Aminobutanoate <=> Succinate semialdehyde. 4-Aminobutanoate + 2-Oxoglutarate <=> Succinate semialdehyde + L-Glutamate (R01648, EC 2.6.1.19). Catalysed by 4-aminobutyrate aminotransferase: U9J35_02520.
3) Succinate semialdehyde <=> Succinate. Succinate semialdehyde + NAD+ + H2O <=> Succinate + NADH + H+ (R00713, EC 1.2.1.16). Catalysed by succinate-semialdehyde dehydrogenase / glutarate-semialdehyde dehydrogenase: U9J35_06040. Alternatively: Succinate semialdehyde + NADP+ + H2O <=> Succinate + NADPH + H+ (R00714, EC 1.2.1.16, 1.2.1.79). Catalysed by succinate-semialdehyde dehydrogenase / glutarate-semialdehyde dehydrogenase: U9J35_06040.

## Biotin biosynthesis, pimeloyl-ACP/CoA => biotin (module M00123, partly present)
1) Pimeloyl-[acyl-carrier protein] <=> 8-Amino-7-oxononanoate. Reaction R10124. No gene is listed for this step.
2) New starting compound: Pimeloyl-CoA <=> 8-Amino-7-oxononanoate. Reaction R03210. No gene is listed for this step.
3) 8-Amino-7-oxononanoate <=> 7,8-Diaminononanoate. Reaction R03231. No gene is listed for this step.
- Alternative to step 3: 8-Amino-7-oxononanoate <=> 7,8-Diaminononanoate. L-Lysine + 8-Amino-7-oxononanoate <=> L-2-Aminoadipate 6-semialdehyde + 7,8-Diaminononanoate (R10699, EC 2.6.1.105). Catalysed by lysine---8-amino-7-oxononanoate aminotransferase: bioA (U9J35_06205).
4) 7,8-Diaminononanoate <=> Dethiobiotin. ATP + 7,8-Diaminononanoate + CO2 <=> ADP + Orthophosphate + Dethiobiotin (R03182, EC 6.3.3.3). Catalysed by dethiobiotin synthetase: bioD (U9J35_06200).
5) Dethiobiotin <=> Biotin. Dethiobiotin + Sulfur donor + 2 S-Adenosyl-L-methionine + 2 e- + 2 H+ <=> Biotin + 2 L-Methionine + 2 5'-Deoxyadenosine (R01078, EC 2.8.1.6). Catalysed by biotin synthase: bioB (U9J35_15830).

## Propanoyl-CoA metabolism, propanoyl-CoA => succinyl-CoA (module M00741, partly present)
1) Propanoyl-CoA <=> (S)-Methylmalonyl-CoA. ATP + Propanoyl-CoA + HCO3- <=> ADP + Orthophosphate + (S)-Methylmalonyl-CoA (R01859, EC 6.4.1.3). Catalysed by propionyl-CoA carboxylase beta subunit: U9J35_14795.
2) (S)-Methylmalonyl-CoA <=> (R)-Methylmalonyl-CoA. (R)-Methylmalonyl-CoA <=> (S)-Methylmalonyl-CoA (R02765, EC 5.1.99.1). Catalysed by methylmalonyl-CoA/ethylmalonyl-CoA epimerase: mce (U9J35_05215), mce (U9J35_14800).
3) (R)-Methylmalonyl-CoA <=> Succinyl-CoA (R00833, EC 5.4.99.2). Catalysed by methylmalonyl-CoA mutase: scpA (U9J35_14845), U9J35_14850.

## Assimilatory sulfate reduction, sulfate => H2S (module M00176, partly present)
1) Sulfate <=> Adenylyl sulfate. ATP + Sulfate <=> Diphosphate + Adenylyl sulfate (R00529, EC 2.7.7.4). Catalysed by sulfate adenylyltransferase: sat (U9J35_10370), sat (U9J35_12300).
2) Adenylyl sulfate <=> 3'-Phosphoadenylyl sulfate. ATP + Adenylyl sulfate <=> ADP + 3'-Phosphoadenylyl sulfate (R00509, EC 2.7.1.25). Catalysed by adenylylsulfate kinase: cysC (U9J35_10360), cysC (U9J35_12295).
3) 3'-Phosphoadenylyl sulfate <=> Sulfite. Thioredoxin + 3'-Phosphoadenylyl sulfate <=> Thioredoxin disulfide + Sulfite + Adenosine 3',5'-bisphosphate (R02021, EC 1.8.4.8). Catalysed by phosphoadenosine phosphosulfate reductase: U9J35_12310.
4) Sulfite <=> Hydrogen sulfide. Reaction R00858 or R00859. No gene is listed for this step.

## Isoleucine biosynthesis, pyruvate => 2-oxobutanoate (module M00535, partly present)
1) Pyruvate <=> (R)-2-Methylmalate. Reaction R07399. No gene is listed for this step.
2) (R)-2-Methylmalate <=> 2-Methylmaleate. (R)-2-Methylmalate <=> 2-Methylmaleate + H2O (R03896, EC 4.2.1.35). Catalysed by 3-isopropylmalate/(R)-2-methylmalate dehydratase large subunit: leuC; 3-isopropylmalate/(R)-2-methylmalate dehydratase small subunit: leuD.
3) 2-Methylmaleate <=> D-erythro-3-Methylmalate. 2-Methylmaleate + H2O <=> D-erythro-3-Methylmalate (R03898, EC 4.2.1.35). Catalysed by 3-isopropylmalate/(R)-2-methylmalate dehydratase large subunit: leuC; 3-isopropylmalate/(R)-2-methylmalate dehydratase small subunit: leuD.
4) D-erythro-3-Methylmalate <=> 2-Oxobutanoate. 2-Oxobutanoate + CO2 + NADH + H+ <=> D-erythro-3-Methylmalate + NAD+ (R00994, EC 1.1.1.85). Catalysed by 3-isopropylmalate dehydrogenase: leuB.

## Glycogen biosynthesis, glucose-1P => glycogen/starch (module M00854, partly present)
1) D-Glucose 1-phosphate <=> UDP-glucose. Reaction R00289 (galU), as in step 3 of module M00549.
2) UDP-glucose <=> Amylose. Reaction R00292. No gene is listed for this step.
3) From the substrate of step 1: D-Glucose 1-phosphate <=> ADP-glucose. ATP + D-Glucose 1-phosphate <=> Diphosphate + ADP-glucose (R00948, EC 2.7.7.27). Catalysed by glucose-1-phosphate adenylyltransferase: U9J35_18310, U9J35_18315.
4) ADP-glucose <=> Amylose. ADP-glucose + Amylose <=> ADP + Amylose (R02421, EC 2.4.1.21). Catalysed by starch synthase: glgA (U9J35_18305).
5) Amylose <=> Starch. Reaction R02110. No gene is listed for this step.

## Thiamine salvage pathway, HMP/HET => TMP (module M00899, partly present)
1) 5-(2-Hydroxyethyl)-4-methylthiazole <=> 4-Methyl-5-(2-phosphooxyethyl)thiazole. Reaction R04448. No gene is listed for this step.
2) New starting compound: 4-Amino-5-hydroxymethyl-2-methylpyrimidine <=> 4-Amino-2-methyl-5-(phosphooxymethyl)pyrimidine. ATP + 4-Amino-5-hydroxymethyl-2-methylpyrimidine <=> ADP + 4-Amino-2-methyl-5-(phosphooxymethyl)pyrimidine (R03471, EC 2.7.1.49). Catalysed by hydroxymethylpyrimidine/phosphomethylpyrimidine kinase: thiD.
3) 4-Amino-2-methyl-5-(phosphooxymethyl)pyrimidine <=> 4-Amino-5-hydroxymethyl-2-methylpyrimidine diphosphate. Reaction R04509 (thiD), as in step 7 of module M00895.
4) 4-Amino-5-hydroxymethyl-2-methylpyrimidine diphosphate + 4-Methyl-5-(2-phosphooxyethyl)thiazole <=> Thiamin monophosphate. 4-Amino-5-hydroxymethyl-2-methylpyrimidine diphosphate + 4-Methyl-5-(2-phosphooxyethyl)thiazole <=> Diphosphate + Thiamin monophosphate (R03223, EC 2.5.1.3). Catalysed by thiamine-phosphate pyrophosphorylase: thiE.

## Glycogen degradation, glycogen => glucose-6P (module M00855, partly present)
1) Starch <=> D-Glucose 1-phosphate. Starch + Orthophosphate <=> Amylose + D-Glucose 1-phosphate (R02111, EC 2.4.1.1). Catalysed by glycogen phosphorylase: U9J35_18300; pullulanase: pulA (U9J35_17950).
2) D-Glucose 1-phosphate <=> D-Glucose 6-phosphate (R08639, EC 5.4.2.2). Catalysed by phosphoglucomutase: U9J35_07200.

## Guanine ribonucleotide degradation, GMP => Urate (module M00959, partly present)
1) GMP <=> Guanosine. GMP + H2O <=> Guanosine + Orthophosphate (R01227, EC 3.1.3.5). Catalysed by 2',3'-cyclic-nucleotide 2'-phosphodiesterase / 3'-nucleotidase / 5'-nucleotidase: U9J35_20275.
2) Guanosine <=> Guanine. Guanosine + Orthophosphate <=> Guanine + alpha-D-Ribose 1-phosphate (R02147, EC 2.4.2.1). Catalysed by purine-nucleoside phosphorylase: U9J35_14575; purine-nucleoside phosphorylase: deoD; purine-nucleoside/S-methyl-5'-thioadenosine phosphorylase / adenosine deaminase: pgeF.
3) Guanine <=> Xanthine. Reaction R01676. No gene is listed for this step.
4) Xanthine <=> Urate. Reaction R02103 or R02107. No gene is listed for this step.

## GDP-Man biosynthesis, Fru-6P => GDP-Man (module M01000, partly present)
1) D-Fructose 6-phosphate <=> D-Mannose 6-phosphate. D-Mannose 6-phosphate <=> D-Fructose 6-phosphate (R00772, EC 5.3.1.8). Catalysed by mannose-6-phosphate isomerase: manA (U9J35_20920); mannose-1-phosphate guanylyltransferase / mannose-6-phosphate isomerase: U9J35_03695.
2) D-Mannose 6-phosphate <=> D-Mannose 1-phosphate. Reaction R01818. No gene is listed for this step.
3) D-Mannose 1-phosphate <=> GDP-mannose. GTP + D-Mannose 1-phosphate <=> Diphosphate + GDP-mannose (R00885, EC 2.7.7.13). Catalysed by mannose-1-phosphate guanylyltransferase / mannose-6-phosphate isomerase: U9J35_03695.

## Further reactions
- 3-Hydroxypropionyl-CoA <=> Propenoyl-CoA. 3-Hydroxypropionyl-CoA <=> Propenoyl-CoA + H2O (R03045, EC 4.2.1.17). Catalysed by enoyl-CoA hydratase: U9J35_02265.
- 7,9,12-Octaketide intermediate 1 <=> 7,9,12-Octaketide intermediate 2. 7,9,12-Octaketide intermediate 1 + NADPH + H+ <=> 7,9,12-Octaketide intermediate 2 + NADP+ (R09262, EC 1.1.1.-). Catalysed by ketoreductase: U9J35_22015.
- 18-Carbamoyl-3,5,7,9,11,13,15,17-octaoxooctadecanoyl-[acp] <=> C-9 Reduced nonaketamide. 18-Carbamoyl-3,5,7,9,11,13,15,17-octaoxooctadecanoyl-[acp] + NADPH + H+ <=> C-9 Reduced nonaketamide + NADP+ (R06642, EC 1.1.1.-). Catalysed by ketoreductase: U9J35_22015.
- 7,9,12-Decaketide intermediate 1 <=> 7,9,12-Decaketide intermediate 2. 7,9,12-Decaketide intermediate 1 + NADPH + H+ <=> 7,9,12-Decaketide intermediate 2 + NADP+ (R09263, EC 1.1.1.-). Catalysed by ketoreductase: U9J35_22015.
- Catechol <=> 2-Hydroxymuconate semialdehyde. Catechol + Oxygen <=> 2-Hydroxymuconate semialdehyde (R00816, EC 1.13.11.2). Catalysed by catechol 2,3-dioxygenase: U9J35_19375.
- 2-Hydroxymuconate <=> gamma-Oxalocrotonate (R03966, EC 5.3.2.6). Catalysed by 4-oxalocrotonate tautomerase: U9J35_21900.
- 4-Methylcatechol <=> 2-Hydroxy-5-methyl-cis,cis-muconic semialdehyde. 4-Methylcatechol + Oxygen <=> 2-Hydroxy-5-methyl-cis,cis-muconic semialdehyde (R05295, EC 1.13.11.2). Catalysed by catechol 2,3-dioxygenase: U9J35_19375.
- 2-Hydroxy-5-methyl-cis,cis-muconate <=> 2-Oxo-5-methyl-cis-muconate (R05389, EC 5.3.2.6). Catalysed by 4-oxalocrotonate tautomerase: U9J35_21900.
- 3-Oxo-OPC8-CoA <=> OPC6-CoA. OPC6-CoA + Acetyl-CoA <=> CoA + 3-Oxo-OPC8-CoA (R07891, EC 2.3.1.16). Catalysed by acetyl-CoA acyltransferase: U9J35_08450, U9J35_19125.
- 3-Oxo-OPC6-CoA <=> OPC4-CoA. OPC4-CoA + Acetyl-CoA <=> CoA + 3-Oxo-OPC6-CoA (R07895, EC 2.3.1.16). Catalysed by acetyl-CoA acyltransferase: U9J35_08450, U9J35_19125.
- 3-Oxo-OPC4-CoA <=> (+)-7-Isojasmonic acid CoA. (+)-7-Isojasmonic acid CoA + Acetyl-CoA <=> CoA + 3-Oxo-OPC4-CoA (R07899, EC 2.3.1.16). Catalysed by acetyl-CoA acyltransferase: U9J35_08450, U9J35_19125.
- Pyruvate <=> Oxaloacetate. ATP + Pyruvate + HCO3- <=> ADP + Orthophosphate + Oxaloacetate (R00344, EC 6.4.1.1). Catalysed by pyruvate carboxylase: pyc (U9J35_09180).
- (2S)-Ethylmalonyl-CoA <=> (2R)-Ethylmalonyl-CoA (R09979, EC 5.1.99.1). Catalysed by methylmalonyl-CoA/ethylmalonyl-CoA epimerase: mce.
- 2-Oxoglutarate <=> L-Glutamate. L-Glutamate + NADP+ + H2O <=> 2-Oxoglutarate + Ammonia + NADPH + H+ (R00248, EC 1.4.1.13, 1.4.1.3). Catalysed by glutamate dehydrogenase (NAD(P)+): U9J35_20345; glutamate synthase (NADPH) small chain: U9J35_06315.
- D-Erythrose 4-phosphate + Glycerone phosphate <=> Sedoheptulose 1,7-bisphosphate. Sedoheptulose 1,7-bisphosphate <=> Glycerone phosphate + D-Erythrose 4-phosphate (R01829, EC 4.1.2.13). Catalysed by fructose-bisphosphate aldolase, class II: fdaB.
- 15-cis-Phytoene <=> all-trans-Phytofluene. 15-cis-Phytoene + Acceptor <=> all-trans-Phytofluene + Reduced acceptor (R09692, EC 1.3.99.28, 1.3.99.29, 1.3.99.31). Catalysed by phytoene desaturase: crtI (U9J35_07980), crtI (U9J35_07985), crtI (U9J35_13465).
- all-trans-Phytofluene <=> all-trans-zeta-Carotene. all-trans-Phytofluene + Acceptor <=> all-trans-zeta-Carotene + Reduced acceptor (R04787, EC 1.3.99.28, 1.3.99.29, 1.3.99.31). Catalysed by phytoene desaturase: crtI.
- all-trans-zeta-Carotene <=> all-trans-Neurosporene. all-trans-zeta-Carotene + Reduced acceptor + Oxygen <=> all-trans-Neurosporene + 2 H2O + Acceptor (R04798, EC 1.3.99.26, 1.3.99.28, 1.3.99.31). Catalysed by phytoene desaturase: crtI.
- all-trans-Neurosporene <=> Lycopene. all-trans-Neurosporene + Reduced acceptor + Oxygen <=> Lycopene + Acceptor + 2 H2O (R04800, EC 1.3.99.26, 1.3.99.31). Catalysed by phytoene desaturase: crtI.
- 5-Oxopentanoate <=> Glutarate. 5-Oxopentanoate + NAD+ + H2O <=> Glutarate + NADH + H+ (R02401, EC 1.2.1.20). Catalysed by succinate-semialdehyde dehydrogenase / glutarate-semialdehyde dehydrogenase: U9J35_06040.
- Hydroxypyruvate <=> D-Glycerate. D-Glycerate + NAD+ <=> Hydroxypyruvate + NADH + H+ (R01388, EC 1.1.1.26). Catalysed by glyoxylate reductase: U9J35_18920.
- D-Glycerate <=> 2-Phospho-D-glycerate. D-Glycerate + ATP <=> 2-Phospho-D-glycerate + ADP (R08572, EC 2.7.1.165). Catalysed by glycerate 2-kinase: U9J35_00170, U9J35_20835.
- 2-Phosphoglycolate <=> Glycolate. 2-Phosphoglycolate + H2O <=> Glycolate + Orthophosphate (R01334, EC 3.1.3.18). Catalysed by phosphoglycolate phosphatase: U9J35_05260.
- Glycolate + Oxygen <=> Glyoxylate + Hydrogen peroxide (R00475, EC 1.1.3.15). Catalysed by glycolate dehydrogenase FAD-linked subunit: glcD (U9J35_06220); glycolate dehydrogenase iron-sulfur subunit: U9J35_06215.
- Uridine <=> alpha-D-Ribose 1-phosphate. Uridine + Orthophosphate <=> Uracil + alpha-D-Ribose 1-phosphate (R01876, EC 2.4.2.2). Catalysed by pyrimidine-nucleoside phosphorylase: U9J35_14570.
- 2-Methoxy-6-all-trans-polyprenyl-1,4-benzoquinol <=> 5-Methoxy-2-methyl-3-(all-trans-polyprenyl)benzene-1,4-diol. S-Adenosyl-L-methionine + 2-Methoxy-6-all-trans-polyprenyl-1,4-benzoquinol <=> S-Adenosyl-L-homocysteine + 5-Methoxy-2-methyl-3-(all-trans-polyprenyl)benzene-1,4-diol (R09737, EC 2.1.1.201). Catalysed by demethylmenaquinone methyltransferase / 2-methoxy-6-polyprenyl-1,4-benzoquinol methylase: U9J35_14225.
- Oxaloacetate <=> L-Aspartate. L-Aspartate + 2-Oxoglutarate <=> Oxaloacetate + L-Glutamate (R00355, EC 2.6.1.1). Catalysed by aspartate aminotransferase: U9J35_14050.
- N-Acetyl-L-citrulline <=> L-Citrulline. N-Acetyl-L-citrulline + H2O <=> Acetate + L-Citrulline (R09107, EC 3.5.1.16). Catalysed by acetylornithine deacetylase: U9J35_13635.
- Anthraniloyl-CoA <=> 2-Methylquinolin-4-ol. Anthraniloyl-CoA + 2 Malonyl-CoA <=> 2-Methylquinolin-4-ol + 3 CO2 + 3 CoA (R12049, EC 2.3.1.-). Catalysed by acyl carrier protein: acpP (U9J35_09720).
- Indoleglycerol phosphate <=> Indole. Indoleglycerol phosphate <=> Indole + D-Glyceraldehyde 3-phosphate (R02340, EC 4.2.1.20). Catalysed by tryptophan synthase alpha chain: trpA; tryptophan synthase beta chain: trpB.
- Acetate <=> Acetyl-CoA. ATP + Acetate + CoA <=> AMP + Diphosphate + Acetyl-CoA (R00235, EC 6.2.1.1). Catalysed by acetyl-CoA synthetase: U9J35_17710, acsA (U9J35_17785).
- 5,10-Methylenetetrahydrofolate <=> 5-Methyltetrahydrofolate. 5-Methyltetrahydrofolate + NAD+ <=> 5,10-Methylenetetrahydrofolate + NADH + H+ (R07168, EC 1.5.1.54). Catalysed by methionine synthase / methylenetetrahydrofolate reductase (NADH): U9J35_10745.
- 2-Oxo-3-hydroxy-4-phosphobutanoate <=> O-Phospho-4-hydroxy-L-threonine. O-Phospho-4-hydroxy-L-threonine + 2-Oxoglutarate <=> 2-Oxo-3-hydroxy-4-phosphobutanoate + L-Glutamate (R05085, EC 2.6.1.52). Catalysed by phosphoserine aminotransferase: serC.
- Thiamin monophosphate <=> Thiamine. Thiamin monophosphate + H2O <=> Thiamine + Orthophosphate (R02135, EC 3.1.3.1, 3.1.3.100). Catalysed by alkaline phosphatase: U9J35_19265, U9J35_21475; ribosome biogenesis GTPase / thiamine phosphate phosphatase: rsgA (U9J35_09650), rsgA (U9J35_13685).
- Thiamine <=> Thiamin diphosphate. ATP + Thiamine <=> AMP + Thiamin diphosphate (R00619, EC 2.7.6.2). Catalysed by thiamine pyrophosphokinase: U9J35_09660.
- UDP-N-acetyl-alpha-D-glucosamine <=> UDP-2-acetamido-4-dehydro-2,6-dideoxyglucose. UDP-N-acetyl-alpha-D-glucosamine <=> UDP-2-acetamido-4-dehydro-2,6-dideoxyglucose + H2O (R10266, EC 4.2.1.135). Catalysed by UDP-N-acetylglucosamine 4,6-dehydratase: U9J35_21140.
- 2-trans,6-trans-Farnesal <=> Farnesoic acid. 2-trans,6-trans-Farnesal + NAD+ + H2O <=> Farnesoic acid + NADH + H+ (R08146, EC 1.2.1.3). Catalysed by aldehyde dehydrogenase (NAD+): U9J35_02275, U9J35_18650.
- L-Threonine <=> 2-Oxobutanoate. L-Threonine <=> 2-Oxobutanoate + Ammonia (R00996, EC 4.3.1.19). Catalysed by threonine dehydratase: ilvA (U9J35_02430).
- 7,8-Dihydroneopterin 3'-triphosphate <=> 6-Pyruvoyltetrahydropterin. 7,8-Dihydroneopterin 3'-triphosphate <=> 6-Pyruvoyltetrahydropterin + Triphosphate (R04286, EC 4.2.3.12). Catalysed by 6-pyruvoyltetrahydropterin/6-carboxytetrahydropterin synthase: U9J35_08835.
- Ammonia <=> L-Glutamine. ATP + L-Glutamate + Ammonia <=> ADP + Orthophosphate + L-Glutamine (R00253, EC 6.3.1.2). Catalysed by glutamine synthetase: glnA (U9J35_10545).
- (2R)-3-Sulfolactate <=> 3-Sulfopyruvate. (2R)-3-Sulfolactate + NAD+ <=> 3-Sulfopyruvate + NADH + H+ (R07136, EC 1.1.1.37). Catalysed by malate dehydrogenase: mdh.
- L-Arginine <=> L-Ornithine + Urea. L-Arginine + H2O <=> L-Ornithine + Urea (R00551, EC 3.5.3.1). Catalysed by arginase: rocF (U9J35_01010).
- L-Aspartate 4-semialdehyde <=> L-2,4-Diaminobutanoate. L-Glutamate + L-Aspartate 4-semialdehyde <=> 2-Oxoglutarate + L-2,4-Diaminobutanoate (R06977, EC 2.6.1.76). Catalysed by diaminobutyrate-2-oxoglutarate transaminase: U9J35_19480.
- D-glycero-beta-D-manno-Heptose 1,7-bisphosphate <=> D-glycero-beta-D-manno-Heptose 1-phosphate. D-glycero-beta-D-manno-Heptose 1,7-bisphosphate + H2O <=> D-glycero-beta-D-manno-Heptose 1-phosphate + Orthophosphate (R05647, EC 3.1.3.82). Catalysed by D-glycero-D-manno-heptose 1,7-bisphosphate phosphatase: U9J35_12710.
- Propanoyl-CoA <=> Propenoyl-CoA. Electron-transferring flavoprotein + Propanoyl-CoA <=> Reduced electron-transferring flavoprotein + Propenoyl-CoA (R04432, EC 1.3.8.1). Catalysed by butyryl-CoA dehydrogenase: U9J35_21825.
- 3-Oxopropanoate <=> Acetyl-CoA. 3-Oxopropanoate + CoA + NAD+ <=> Acetyl-CoA + CO2 + NADH + H+ (R00705, EC 1.2.1.18, 1.2.1.27). Catalysed by malonate-semialdehyde dehydrogenase (acetylating) / methylmalonate-semialdehyde dehydrogenase: U9J35_10460.
- 3-Oxopropanoate <=> Acetyl-CoA. 3-Oxopropanoate + CoA + NADP+ <=> Acetyl-CoA + CO2 + NADPH + H+ (R00706, EC 1.2.1.18). Catalysed by malonate-semialdehyde dehydrogenase (acetylating) / methylmalonate-semialdehyde dehydrogenase: U9J35_10460.
- O-Phospho-L-homoserine <=> L-Threonine. O-Phospho-L-homoserine + H2O <=> L-Threonine + Orthophosphate (R01466, EC 4.2.3.1). Catalysed by threonine synthase: thrC (U9J35_02440).
- Ascorbate <=> L-Ascorbate 6-phosphate. Protein N(pi)-phospho-L-histidine + Ascorbate <=> Protein histidine + L-Ascorbate 6-phosphate (R07671, EC 2.7.1.194). Catalysed by ascorbate PTS system EIIB component: U9J35_04965; ascorbate PTS system EIIC component: U9J35_04960.
- Acetoacetate <=> (R)-3-Hydroxybutanoate. (R)-3-Hydroxybutanoate + NAD+ <=> Acetoacetate + NADH + H+ (R01361, EC 1.1.1.30). Catalysed by 3-hydroxybutyrate dehydrogenase: U9J35_07255, U9J35_18030.
- L-Serine <=> Pyruvate. L-Serine <=> Pyruvate + Ammonia (R00220, EC 4.3.1.17, 4.3.1.19). Catalysed by L-serine dehydratase: sdaAB (U9J35_09685), sdaAA (U9J35_09690); threonine dehydratase: ilvA.
- 3-Aminopropanal <=> beta-Alanine. 3-Aminopropanal + NAD+ + H2O <=> beta-Alanine + NADH + H+ (R00904, EC 1.2.1.3). Catalysed by aldehyde dehydrogenase (NAD+): U9J35_02275, U9J35_18650.
- 8-Amino-7-(carboxyamino)nonanoate <=> Dethiobiotin. 8-Amino-7-(carboxyamino)nonanoate + ATP <=> Dethiobiotin + ADP + Orthophosphate (R12934, EC 6.3.3.3). Catalysed by dethiobiotin synthetase: bioD.
- Decaprenol phosphate + UDP-N-acetyl-D-glucosamine <=> GlcNAc-pyrophosphoryldecaprenol. UDP-N-acetyl-D-glucosamine + Decaprenol phosphate <=> UMP + GlcNAc-pyrophosphoryldecaprenol (R12075, EC 2.7.8.35). Catalysed by UDP-GlcNAc:undecaprenyl-phosphate/decaprenyl-phosphate GlcNAc-1-phosphate transferase: U9J35_21295.
- 1D-myo-Inositol 3-phosphate <=> myo-Inositol. 1D-myo-Inositol 3-phosphate + H2O <=> myo-Inositol + Orthophosphate (R01187, EC 3.1.3.25). Catalysed by myo-inositol-1(or 4)-monophosphatase: U9J35_09115.
- UDP-alpha-D-galactose <=> UDP-glucose. UDP-glucose <=> UDP-alpha-D-galactose (R00291, EC 5.1.3.2). Catalysed by UDP-glucose 4-epimerase: U9J35_03705.
- 1-Acyl-sn-glycerol 3-phosphate <=> Phosphatidate. Phosphatidate + CoA <=> 1-Acyl-sn-glycerol 3-phosphate + Acyl-CoA (R02241, EC 2.3.1.51). Catalysed by 1-acyl-sn-glycerol-3-phosphate acyltransferase: U9J35_14305.
- [Lipoyl-carrier protein E2]-N6-octanoyl-L-lysine <=> Enzyme N6-(dihydrolipoyl)lysine. [Lipoyl-carrier protein E2]-N6-octanoyl-L-lysine + [Fe-S] cluster scaffold protein carrying a [4Fe-4S]2+ cluster + 2 S-Adenosyl-L-methionine + 2 Reduced [2Fe-2S] ferredoxin + 8 H+ <=> Enzyme N6-(dihydrolipoyl)lysine + [Fe-S] cluster scaffold protein + 2 Hydrogen sulfide + 4 Fe2+ + 2 L-Methionine + 2 5'-Deoxyadenosine + 2 Oxidized [2Fe-2S] ferredoxin (R12423, EC 2.8.1.8). Catalysed by lipoyl synthase: lipA.
- 2,5-Dioxopentanoate <=> 2-Oxoglutarate. 2,5-Dioxopentanoate + NADP+ + H2O <=> 2-Oxoglutarate + NADPH + H+ (R00264, EC 1.2.1.3). Catalysed by aldehyde dehydrogenase (NAD+): U9J35_02275, U9J35_18650.
- D-glycero-alpha-D-manno-Heptose 1,7-bisphosphate <=> D-glycero-alpha-D-manno-Heptose 1-phosphate. D-glycero-alpha-D-manno-Heptose 1,7-bisphosphate + H2O <=> D-glycero-alpha-D-manno-Heptose 1-phosphate + Orthophosphate (R09771, EC 3.1.3.83). Catalysed by D-glycero-D-manno-heptose 1,7-bisphosphate phosphatase: U9J35_12710.
- 1,6-Anhydro-N-acetyl-beta-muramate <=> N-Acetylmuramic acid 6-phosphate. ATP + 1,6-Anhydro-N-acetyl-beta-muramate + H2O <=> ADP + N-Acetylmuramic acid 6-phosphate (R12755, EC 2.7.1.170). Catalysed by anhydro-N-acetylmuramic acid kinase: anmK (U9J35_06230).
- Prephenate <=> 3-(4-Hydroxyphenyl)pyruvate. Prephenate + NAD+ <=> 3-(4-Hydroxyphenyl)pyruvate + CO2 + NADH + H+ (R01728, EC 1.3.1.12). Catalysed by prephenate dehydrogenase: U9J35_14185.
- L-Arogenate <=> L-Phenylalanine. L-Arogenate <=> L-Phenylalanine + H2O + CO2 (R00691, EC 4.2.1.51). Catalysed by prephenate dehydratase: pheA.
- L-Glutamate 5-semialdehyde <=> L-Glutamate. L-Glutamate 5-semialdehyde + NADP+ + H2O <=> L-Glutamate + NADPH + H+ (R13148, EC 1.2.1.88). Catalysed by 1-pyrroline-5-carboxylate dehydrogenase: pruA (U9J35_17430).
- Nitrite <=> Ammonia. Ammonia + 2 H2O + 6 Oxidized ferredoxin <=> Nitrite + 6 Reduced ferredoxin + 6 H+ (R00790, EC 1.7.7.1). Catalysed by ferredoxin-nitrite reductase: U9J35_12290.
- UDP-N-acetyl-alpha-D-glucosamine <=> UDP-N-acetyl-D-mannosamine (R00420, EC 5.1.3.14). Catalysed by UDP-N-acetylglucosamine 2-epimerase (non-hydrolysing): wecB (U9J35_10330), wecB (U9J35_21665).
- Hexadecanoic acid <=> Palmitoyl-CoA. ATP + Hexadecanoic acid + CoA <=> AMP + Palmitoyl-CoA + Diphosphate (R01280, EC 6.2.1.3). Catalysed by long-chain-fatty-acid---CoA ligase: U9J35_07780, U9J35_12365, U9J35_16495.
- D-Ribose 5-phosphate <=> 5-Phospho-alpha-D-ribose 1-diphosphate. ATP + D-Ribose 5-phosphate <=> AMP + 5-Phospho-alpha-D-ribose 1-diphosphate (R01049, EC 2.7.6.1). Catalysed by ribose-phosphate pyrophosphokinase: U9J35_00330.
- D-Ribose 5-phosphate + D-Glyceraldehyde 3-phosphate + L-Glutamine <=> Pyridoxal phosphate. D-Ribose 5-phosphate + D-Glyceraldehyde 3-phosphate + L-Glutamine <=> Pyridoxal phosphate + L-Glutamate + 3 H2O + Orthophosphate (R10089, EC 4.3.3.6). Catalysed by pyridoxal 5'-phosphate synthase pdxS subunit: pdxS (U9J35_00090); pyridoxal 5'-phosphate synthase pdxT subunit: pdxT (U9J35_00095).
- 2-Oxoadipate <=> Glutaryl-CoA. 2-Oxoadipate + CoA + NAD+ <=> Glutaryl-CoA + CO2 + NADH + H+ (R01933, EC 1.2.1.-). Catalysed by dihydrolipoyl dehydrogenase: lpdA; 2-oxoglutarate dehydrogenase E2 component (dihydrolipoamide succinyltransferase): odhB.
- Cadaverine <=> N-Hydroxycadaverine. Cadaverine + FADH2 + Oxygen <=> N-Hydroxycadaverine + FAD + H2O (R13598, EC 1.14.13.-). Catalysed by putrescine/cadaverine/1,3-diaminopropane N-hydroxylase: U9J35_02990, U9J35_19460.
- Malonyl-[acyl-carrier protein] + Hexadecanoyl-[acp] <=> 3-Oxostearoyl-[acp]. Hexadecanoyl-[acp] + Malonyl-[acyl-carrier protein] <=> 3-Oxostearoyl-[acp] + Acyl-carrier protein + CO2 (R07762, EC 2.3.1.179). Catalysed by 3-oxoacyl-[acyl-carrier-protein] synthase II: fabF.
- 3-Oxostearoyl-[acp] <=> (3R)-3-Hydroxyoctadecanoyl-[acyl-carrier protein]. 3-Oxostearoyl-[acp] + NADPH + H+ <=> (3R)-3-Hydroxyoctadecanoyl-[acyl-carrier protein] + NADP+ (R07763, EC 1.1.1.100). Catalysed by 3-oxoacyl-[acyl-carrier protein] reductase: U9J35_05470, fabG, U9J35_10215, U9J35_13490, U9J35_20255.
- (3R)-3-Hydroxyoctadecanoyl-[acyl-carrier protein] <=> (2E)-Octadecenoyl-[acp]. (3R)-3-Hydroxyoctadecanoyl-[acyl-carrier protein] <=> (2E)-Octadecenoyl-[acp] + H2O (R07764, EC 2.3.1.-, 4.2.1.-). Catalysed by 3-hydroxyacyl-[acyl-carrier-protein] dehydratase: fabZ.
- (2E)-Octadecenoyl-[acp] <=> Octadecanoyl-[acyl-carrier protein]. (2E)-Octadecenoyl-[acp] + NADH + H+ <=> Octadecanoyl-[acyl-carrier protein] + NAD+ (R07765, EC 1.3.1.9). Catalysed by enoyl-[acyl-carrier protein] reductase I: fabI; enoyl-[acyl-carrier protein] reductase II: U9J35_02310.
- Octanoic acid <=> [Lipoyl-carrier protein E2]-N6-octanoyl-L-lysine. ATP + Octanoic acid + Lipoyl-carrier protein E2 <=> [Lipoyl-carrier protein E2]-N6-octanoyl-L-lysine + AMP + Diphosphate (R12429, EC 6.3.1.20). Catalysed by lipoate---protein ligase: U9J35_07770.
- Retinol <=> Retinal. Retinol + NAD+ <=> Retinal + NADH + H+ (R02124, EC 1.1.1.1). Catalysed by alcohol dehydrogenase: U9J35_04860; S-(hydroxymethyl)glutathione dehydrogenase / alcohol dehydrogenase: U9J35_04615.
- CoA <=> Acyl-carrier protein. CoA + Apo-[acyl-carrier protein] <=> Adenosine 3',5'-bisphosphate + Acyl-carrier protein (R01625, EC 2.7.8.7). Catalysed by holo-[acyl-carrier protein] synthase: acpS (U9J35_01310).
- Butanoyl-CoA <=> Acetoacetyl-CoA. Butanoyl-CoA + Acetoacetate <=> Butanoic acid + Acetoacetyl-CoA (R01365, EC 2.8.3.9). Catalysed by acetate CoA/acetoacetate CoA-transferase alpha subunit: U9J35_13645; acetate CoA/acetoacetate CoA-transferase beta subunit: U9J35_13640.
- Acetoacetyl-CoA <=> Acetoacetate. Succinyl-CoA + Acetoacetate <=> Succinate + Acetoacetyl-CoA (R00410, EC 2.8.3.5). Catalysed by 3-oxoacid CoA-transferase subunit A: U9J35_14640; 3-oxoacid CoA-transferase subunit B: U9J35_14635.
- Acetoacetyl-CoA <=> Acetoacetate. Acetoacetyl-CoA + Acetate <=> Acetoacetate + Acetyl-CoA (R01359, EC 2.8.3.8). Catalysed by acetate CoA/acetoacetate CoA-transferase alpha subunit: U9J35_13645; acetate CoA/acetoacetate CoA-transferase beta subunit: U9J35_13640.
- Acetoacetyl-CoA <=> (S)-3-Hydroxybutanoyl-CoA. (S)-3-Hydroxybutanoyl-CoA + NADP+ <=> Acetoacetyl-CoA + NADPH + H+ (R01976, EC 1.1.1.157). Catalysed by 3-hydroxybutyryl-CoA dehydrogenase: U9J35_02280, U9J35_21835.
- 3-Oxopropanoate <=> beta-Alanine. beta-Alanine + 2-Oxoglutarate <=> 3-Oxopropanoate + L-Glutamate (R00908, EC 2.6.1.19). Catalysed by 4-aminobutyrate aminotransferase: U9J35_02520.
- Propanoyl-CoA <=> Propanoyl phosphate. Propanoyl-CoA + Orthophosphate <=> Propanoyl phosphate + CoA (R00921, EC 2.3.1.8). Catalysed by phosphate acetyltransferase: pta.
- Propanoyl-CoA <=> 2-Methylacetoacetyl-CoA. Propanoyl-CoA + Acetyl-CoA <=> CoA + 2-Methylacetoacetyl-CoA (R00927, EC 2.3.1.16). Catalysed by acetyl-CoA acyltransferase: U9J35_08450, U9J35_19125.
- Propanoyl-CoA <=> Enzyme N6-(S-propyldihydrolipoyl)lysine. Propanoyl-CoA + Enzyme N6-(dihydrolipoyl)lysine <=> CoA + Enzyme N6-(S-propyldihydrolipoyl)lysine (R10998, EC 2.3.1.168). Catalysed by 2-oxoisovalerate dehydrogenase E2 component (dihydrolipoyl transacylase): U9J35_14860.
- Fumarate <=> L-Aspartate. L-Aspartate <=> Fumarate + Ammonia (R00490, EC 4.3.1.1). Catalysed by aspartate ammonia-lyase: aspA (U9J35_19585).
- L-Glutamate <=> L-Glutamine. L-Glutamine + H2O <=> L-Glutamate + Ammonia (R00256, EC 3.5.1.2, 6.3.5.5). Catalysed by glutaminase: glsA (U9J35_09165); carbamoyl-phosphate synthase large subunit: U9J35_01875, carB; carbamoyl-phosphate synthase small subunit: U9J35_01870, U9J35_09555; phosphoribosylformylglycinamidine synthase subunit PurQ / glutaminase: purQ.
- 2-Oxoglutaramate <=> 2-Oxoglutarate. 2-Oxoglutaramate + H2O <=> 2-Oxoglutarate + Ammonia (R00269, EC 3.5.1.3). Catalysed by omega-amidase: U9J35_08680.
- L-Glutamate <=> D-Glutamate (R00260, EC 5.1.1.3). Catalysed by glutamate racemase: racE (U9J35_16380).
- 2-Oxoglutarate <=> L-Glutamate. 2 L-Glutamate + NADP+ <=> L-Glutamine + 2-Oxoglutarate + NADPH + H+ (R00114, EC 1.4.1.13). Catalysed by glutamate synthase (NADPH) small chain: U9J35_06315.
- L-Glutamate <=> (S)-1-Pyrroline-5-carboxylate. (S)-1-Pyrroline-5-carboxylate + NAD+ + 2 H2O <=> L-Glutamate + NADH + H+ (R00707, EC 1.2.1.88). Catalysed by 1-pyrroline-5-carboxylate dehydrogenase: pruA.
- 2-Oxoglutarate <=> L-Glutamate. L-Glutamate + NAD+ + H2O <=> 2-Oxoglutarate + Ammonia + NADH + H+ (R00243, EC 1.4.1.2, 1.4.1.3). Catalysed by glutamate dehydrogenase: U9J35_14355, U9J35_18655; glutamate dehydrogenase (NAD(P)+): U9J35_20345.
- (4R)-4-Hydroxy-2-oxoglutarate <=> L-erythro-4-Hydroxyglutamate. L-erythro-4-Hydroxyglutamate + 2-Oxoglutarate <=> (4R)-4-Hydroxy-2-oxoglutarate + L-Glutamate (R05052, EC 2.6.1.1). Catalysed by aspartate aminotransferase: U9J35_14050.
- L-erythro-4-Hydroxyglutamate <=> L-1-Pyrroline-3-hydroxy-5-carboxylate. L-1-Pyrroline-3-hydroxy-5-carboxylate + NAD+ + 2 H2O <=> L-erythro-4-Hydroxyglutamate + NADH + H+ (R04444, EC 1.2.1.88). Catalysed by 1-pyrroline-5-carboxylate dehydrogenase: pruA.
- L-erythro-4-Hydroxyglutamate <=> L-1-Pyrroline-3-hydroxy-5-carboxylate. L-1-Pyrroline-3-hydroxy-5-carboxylate + NADP+ + 2 H2O <=> L-erythro-4-Hydroxyglutamate + NADPH + H+ (R04445, EC 1.2.1.88). Catalysed by 1-pyrroline-5-carboxylate dehydrogenase: pruA.
